One subsystem of Model Exported from COBRA Toolbox (emilpaulitz/PCM), a genome-scale metabolic model of Arabidopsis thaliana: 10 reactions and 25 genes.

- Adenosine 5-triphosphate + CoA + Acetate -> Diphosphate, Pyrophosphate + Adenosine 5-monophosphate + [FA0705] CoA 2:0 [Acetyl coenzyme A] in the chloroplast. Acetate:CoA ligase (AMP-forming) (EC 6.2.1.1), encoded by lcl_JAFBII010000005.1_prot_KAH7683404.1_2867.
- H2O, water + [FA0705] CoA 2:0 [Acetyl coenzyme A] + Oxaloacetate -> CoA + H+, proton + Citrate in the chloroplast. acetyl-CoA:oxaloacetate C-acetyltransferase (thioester-hydrolysing) (EC 2.3.3.1, 2.3.3.3, 2.3.3.5, 2.3.3.16), encoded by lcl_JAFBII010000005.1_prot_KAH7684355.1_3818.
- alpha-Ketoglutarate, 2-Oxoglutarate + Glutamine + 2 H+, proton + 2 Reduced ferredoxin -> 2 Glutamate + 2 Oxidized ferredoxin in the chloroplast. L-glutamate:ferredoxin oxidoreductase (transaminating) (EC 1.4.7.1), encoded by IHE45_04G070500 or IHE45_07G054200 or lcl_JAFBII010000004.1_prot_KAH7685911.1_1140 or lcl_JAFBII010000004.1_prot_KAH7685912.1_1141 or lcl_JAFBII010000004.1_prot_KAH7685913.1_1142 or lcl_JAFBII010000007.1_prot_KAH7677006.1_797 or lcl_JAFBII010000007.1_prot_KAH7677007.1_798.
- Citrate <-> H2O, water + cis-Aconitate in the chloroplast. citrate hydro-lyase (cis-aconitate-forming) (EC 4.2.1.3), encoded by IHE45_02G022400 or IHE45_14G044100 or IHE45_19G003700 or lcl_JAFBII010000002.1_prot_KAH7690070.1_376 or lcl_JAFBII010000014.1_prot_KAH7663293.1_675 or lcl_JAFBII010000019.1_prot_KAH7652241.1_58 or lcl_JAFBII010000019.1_prot_KAH7652242.1_59 or lcl_JAFBII010000019.1_prot_KAH7652243.1_60.
- Isocitrate <-> H2O, water + cis-Aconitate in the chloroplast. isocitrate hydro-lyase (cis-aconitate-forming) (EC 4.2.1.3), encoded by IHE45_02G022400 or IHE45_14G044100 or IHE45_19G003700 or lcl_JAFBII010000002.1_prot_KAH7690070.1_376 or lcl_JAFBII010000014.1_prot_KAH7663293.1_675 or lcl_JAFBII010000019.1_prot_KAH7652241.1_58 or lcl_JAFBII010000019.1_prot_KAH7652242.1_59 or lcl_JAFBII010000019.1_prot_KAH7652243.1_60.
- H2O, water + 10-Formyltetrahydrofolate -> Formate + H+, proton + 5,6,7,8-Tetrahydrofolate in the chloroplast. 10-formyltetrahydrofolate amidohydrolase (EC 3.5.1.10), encoded by GRMZM2G019437_T03.CDS or GRMZM2G155626_T01.CDS or GRMZM2G019437_T01.CDS or GRMZM2G019437_T02.CDS or GRMZM2G168281_T01.CDS. Evidence and GPR from Uniprot or BRENDA
- NAD+ + Formate <-> NADH + CO2, carbon dioxide in the chloroplast. formate:NAD+ oxidoreductase (EC 1.17.1.9), encoded by lcl_JAFBII010000017.1_prot_KAH7658714.1_1590 or lcl_JAFBII010000017.1_prot_KAH7658715.1_1591.
- NADH + Hydroxypyruvate -> NAD+ + Glycerate in the chloroplast. D-glycerate:NAD+ 2-oxidoreductase (EC 1.1.1.26, 1.1.1.29, 1.1.1.81), no gene assigned. Imported from aragem model, gpr from Uniprot
- 2 Hydrogen peroxide -> 2 H2O, water + O2, oxygen in the chloroplast. hydrogen-peroxide:hydrogen-peroxide oxidoreductase (EC 1.11.1.21, 1.11.1.6), no gene assigned. Imported from aragem model, gpr from Uniprot
- NADPH + Hydroxypyruvate -> NADP+ + Glycerate in the chloroplast. D-glycerate:NADP+ 2-oxidoreductase (EC 1.1.1.79, 1.1.1.81), encoded by GLYR2 [At1g17650]. Imported from aragem model, gpr from Uniprot

Genes: IHE45_04G070500, IHE45_07G054200, lcl_JAFBII010000004.1_prot_KAH7685911.1_1140, lcl_JAFBII010000004.1_prot_KAH7685912.1_1141, lcl_JAFBII010000004.1_prot_KAH7685913.1_1142, lcl_JAFBII010000007.1_prot_KAH7677006.1_797, lcl_JAFBII010000007.1_prot_KAH7677007.1_798, lcl_JAFBII010000005.1_prot_KAH7683404.1_2867, lcl_JAFBII010000005.1_prot_KAH7684355.1_3818, lcl_JAFBII010000017.1_prot_KAH7658714.1_1590, lcl_JAFBII010000017.1_prot_KAH7658715.1_1591, IHE45_02G022400, IHE45_14G044100, IHE45_19G003700, lcl_JAFBII010000002.1_prot_KAH7690070.1_376, lcl_JAFBII010000014.1_prot_KAH7663293.1_675, lcl_JAFBII010000019.1_prot_KAH7652241.1_58, lcl_JAFBII010000019.1_prot_KAH7652242.1_59, lcl_JAFBII010000019.1_prot_KAH7652243.1_60, GLYR2, GRMZM2G019437_T03.CDS, GRMZM2G155626_T01.CDS, GRMZM2G019437_T01.CDS, GRMZM2G019437_T02.CDS, GRMZM2G168281_T01.CDS

Subsystem: Glyoxylate and dicarboxylate metabolism